Biosynthesis of cofactors - Paraburkholderia phymatum (part 2 of 2)
KEGG pathway bph01240
Organism: Paraburkholderia phymatum (Prokaryotes > Bacteria > Betaproteobacteria > Paraburkholderia)
Genes are placed on KEGG's reference pathway by orthology. The organism may not use every step.

## Cobalamin biosynthesis, aerobic, uroporphyrinogen III => precorrin 2 => cobyrinate a,c-diamide (module M00925, partly present)
8) Precorrin 6Y => Precorrin 8X. 2 S-Adenosyl-L-methionine + Precorrin 6Y <=> 2 S-Adenosyl-L-homocysteine + Precorrin 8X + CO2 (R05149, EC 2.1.1.132). Catalysed by precorrin-6B C5,15-methyltransferase / cobalt-precorrin-6B C5,C15-methyltransferase: Bphy_3142.
9) Precorrin 8X <=> Hydrogenobyrinate (R05177, EC 5.4.99.61). Catalysed by precorrin-8X/cobalt-precorrin-8 methylmutase: Bphy_3144.
10) Hydrogenobyrinate => Hydrogenobyrinate a,c diamide. Hydrogenobyrinate + 2 L-Glutamine + 2 ATP + 2 H2O <=> Hydrogenobyrinate a,c diamide + 2 Orthophosphate + 2 L-Glutamate + 2 ADP (R05224, EC 6.3.5.9). Catalysed by cobyrinic acid a,c-diamide synthase: Bphy_3157.
11) Hydrogenobyrinate a,c diamide => Cob(II)yrinate a,c diamide. Hydrogenobyrinate a,c diamide + Cobalt ion + ATP + H2O <=> Cob(II)yrinate a,c diamide + Orthophosphate + ADP + H+ (R05227, EC 6.6.1.2). Catalysed by cobaltochelatase CobN: Bphy_3152; cobaltochelatase CobS: Bphy_6209; cobaltochelatase CobT: Bphy_6208.

## Pimeloyl-ACP biosynthesis, BioC-BioH pathway, malonyl-ACP => pimeloyl-ACP (module M00572, partly present)
1) Malonyl-[acyl-carrier protein] => Malonyl-[acp] methyl ester. S-Adenosyl-L-methionine + Malonyl-[acyl-carrier protein] <=> S-Adenosyl-L-homocysteine + Malonyl-[acp] methyl ester (R09543, EC 2.1.1.197). Catalysed by malonyl-CoA O-methyltransferase: Bphy_0274.
2) Malonyl-[acp] methyl ester => 3-Ketoglutaryl-[acp] methyl ester. Malonyl-[acp] methyl ester + Malonyl-[acyl-carrier protein] <=> 3-Ketoglutaryl-[acp] methyl ester + CO2 + Acyl-carrier protein (R10115, EC 2.3.1.179, 2.3.1.41). Catalysed by 3-oxoacyl-[acyl-carrier-protein] synthase I: Bphy_0700, Bphy_0704; 3-oxoacyl-[acyl-carrier-protein] synthase II: Bphy_0703, Bphy_0832.
3) 3-Ketoglutaryl-[acp] methyl ester => 3-Hydroxyglutaryl-[acp] methyl ester. 3-Ketoglutaryl-[acp] methyl ester + NADPH + H+ <=> 3-Hydroxyglutaryl-[acp] methyl ester + NADP+ (R10116, EC 1.1.1.100). Catalysed by 3-oxoacyl-[acyl-carrier protein] reductase: Bphy_0342, Bphy_0702, Bphy_0830, Bphy_1701, Bphy_2062, Bphy_2175, Bphy_4948, Bphy_5165, Bphy_5382, Bphy_5822, Bphy_6999.
4) 3-Hydroxyglutaryl-[acp] methyl ester => Enoylglutaryl-[acp] methyl ester. 3-Hydroxyglutaryl-[acp] methyl ester <=> Enoylglutaryl-[acp] methyl ester + H2O (R10117, EC 4.2.1.59). Catalysed by 3-hydroxyacyl-[acyl-carrier-protein] dehydratase: Bphy_1327.
5) Enoylglutaryl-[acp] methyl ester => Glutaryl-[acp] methyl ester. Enoylglutaryl-[acp] methyl ester + NADPH + H+ <=> Glutaryl-[acp] methyl ester + NADP+ (R10118, EC 1.3.1.10). Catalysed by enoyl-[acyl-carrier protein] reductase I: Bphy_1384, Bphy_3687.
6) Glutaryl-[acp] methyl ester => 3-Ketopimeloyl-[acp] methyl ester. Glutaryl-[acp] methyl ester + Malonyl-[acyl-carrier protein] <=> 3-Ketopimeloyl-[acp] methyl ester + CO2 + Acyl-carrier protein (R10119, EC 2.3.1.179, 2.3.1.41). Catalysed by 3-oxoacyl-[acyl-carrier-protein] synthase I: Bphy_0700, Bphy_0704; 3-oxoacyl-[acyl-carrier-protein] synthase II: Bphy_0703, Bphy_0832.
7) 3-Ketopimeloyl-[acp] methyl ester => 3-Hydroxypimeloyl-[acp] methyl ester. 3-Ketopimeloyl-[acp] methyl ester + NADPH + H+ <=> 3-Hydroxypimeloyl-[acp] methyl ester + NADP+ (R10120, EC 1.1.1.100). Catalysed by 3-oxoacyl-[acyl-carrier protein] reductase: Bphy_0342, Bphy_0702, Bphy_0830, Bphy_1701, Bphy_2062, Bphy_2175, Bphy_4948, Bphy_5165, Bphy_5382, Bphy_5822, Bphy_6999.
8) 3-Hydroxypimeloyl-[acp] methyl ester => Enoylpimeloyl-[acp] methyl ester. 3-Hydroxypimeloyl-[acp] methyl ester <=> Enoylpimeloyl-[acp] methyl ester + H2O (R10121, EC 4.2.1.59). Catalysed by 3-hydroxyacyl-[acyl-carrier-protein] dehydratase: Bphy_1327.
9) Enoylpimeloyl-[acp] methyl ester => Pimeloyl-[acyl-carrier protein] methyl ester. Enoylpimeloyl-[acp] methyl ester + NADPH + H+ <=> Pimeloyl-[acyl-carrier protein] methyl ester + NADP+ (R10122, EC 1.3.1.10). Catalysed by enoyl-[acyl-carrier protein] reductase I: Bphy_1384, Bphy_3687.
10) Pimeloyl-[acyl-carrier protein] methyl ester => Pimeloyl-[acyl-carrier protein]. Reaction R09725. No gene is listed for this step.

## Riboflavin biosynthesis, plants and bacteria, GTP => riboflavin/FMN/FAD (module M00125, partly present)
1) GTP => 2,5-Diamino-6-(5-phospho-D-ribosylamino)pyrimidin-4(3H)-one. GTP + 4 H2O <=> Formate + 2,5-Diamino-6-(5-phospho-D-ribosylamino)pyrimidin-4(3H)-one + 2 Orthophosphate (R00425, EC 3.5.4.25). Catalysed by GTP cyclohydrolase II: Bphy_3240; 3,4-dihydroxy 2-butanone 4-phosphate synthase / GTP cyclohydrolase II: Bphy_0619.
2) 2,5-Diamino-6-(5-phospho-D-ribosylamino)pyrimidin-4(3H)-one => 5-Amino-6-(5'-phosphoribosylamino)uracil. 2,5-Diamino-6-(5-phospho-D-ribosylamino)pyrimidin-4(3H)-one + H2O <=> 5-Amino-6-(5'-phosphoribosylamino)uracil + Ammonia (R03459, EC 3.5.4.26). Catalysed by diaminohydroxyphosphoribosylaminopyrimidine deaminase / 5-amino-6-(5-phosphoribosylamino)uracil reductase: Bphy_0621.
3) 5-Amino-6-(5'-phosphoribosylamino)uracil => 5-Amino-6-(5'-phospho-D-ribitylamino)uracil. 5-Amino-6-(5'-phospho-D-ribitylamino)uracil + NADP+ <=> 5-Amino-6-(5'-phosphoribosylamino)uracil + NADPH + H+ (R03458, EC 1.1.1.193). Catalysed by diaminohydroxyphosphoribosylaminopyrimidine deaminase / 5-amino-6-(5-phosphoribosylamino)uracil reductase: Bphy_0621.
4) 5-Amino-6-(5'-phospho-D-ribitylamino)uracil => 5-Amino-6-(1-D-ribitylamino)uracil. Reaction R07280. No gene is listed for this step.
5) New starting compound: D-Ribulose 5-phosphate => L-3,4-Dihydroxybutan-2-one 4-phosphate. D-Ribulose 5-phosphate <=> L-3,4-Dihydroxybutan-2-one 4-phosphate + Formate (R07281, EC 4.1.99.12). Catalysed by 3,4-dihydroxy 2-butanone 4-phosphate synthase: Bphy_0417; 3,4-dihydroxy 2-butanone 4-phosphate synthase / GTP cyclohydrolase II: Bphy_0619.
6) 5-Amino-6-(1-D-ribitylamino)uracil + L-3,4-Dihydroxybutan-2-one 4-phosphate => 6,7-Dimethyl-8-(D-ribityl)lumazine. 5-Amino-6-(1-D-ribitylamino)uracil + L-3,4-Dihydroxybutan-2-one 4-phosphate <=> 6,7-Dimethyl-8-(D-ribityl)lumazine + 2 H2O + Orthophosphate (R04457, EC 2.5.1.78). Catalysed by 6,7-dimethyl-8-ribityllumazine synthase: Bphy_0618.
7) 6,7-Dimethyl-8-(D-ribityl)lumazine => Riboflavin. 2 6,7-Dimethyl-8-(D-ribityl)lumazine <=> Riboflavin + 5-Amino-6-(1-D-ribitylamino)uracil (R00066, EC 2.5.1.9). Catalysed by riboflavin synthase: Bphy_0620.
8) Riboflavin => FMN. ATP + Riboflavin <=> ADP + FMN (R00549, EC 2.7.1.26). Catalysed by riboflavin kinase / FMN adenylyltransferase: Bphy_0575.
9) FMN => FAD. ATP + FMN <=> Diphosphate + FAD (R00161, EC 2.7.7.2). Catalysed by riboflavin kinase / FMN adenylyltransferase: Bphy_0575.

## NAD biosynthesis, tryptophan => quinolinate => NAD (module M00912, partly present)
1) L-Tryptophan => L-Formylkynurenine. L-Tryptophan + Oxygen <=> L-Formylkynurenine (R00678, EC 1.13.11.11). Catalysed by tryptophan 2,3-dioxygenase: Bphy_0506.
2) L-Formylkynurenine => L-Kynurenine. L-Formylkynurenine + H2O <=> Formate + L-Kynurenine (R01959, EC 3.5.1.9). Catalysed by arylformamidase: Bphy_0508.
3) L-Kynurenine => 3-Hydroxy-L-kynurenine. Reaction R01960. No gene is listed for this step.
4) 3-Hydroxy-L-kynurenine => 3-Hydroxyanthranilate. 3-Hydroxy-L-kynurenine + H2O <=> 3-Hydroxyanthranilate + L-Alanine (R02668, EC 3.7.1.3). Catalysed by kynureninase: Bphy_0507.
5) 3-Hydroxyanthranilate => 2-Amino-3-carboxymuconate semialdehyde. Reaction R02665. No gene is listed for this step.
6) 2-Amino-3-carboxymuconate semialdehyde => Quinolinate. Quinolinate + H2O <=> 2-Amino-3-carboxymuconate semialdehyde (R04293). Non-enzymatic.
7) Quinolinate => Nicotinate D-ribonucleotide. Reaction R03348 (Bphy_0581), as in step 3 of module M00115.
8) Nicotinate D-ribonucleotide => Deamino-NAD+. Reaction R03005 (Bphy_2067), as in step 4 of module M00115.
9) Deamino-NAD+ => NAD+. Reaction R00189 (Bphy_4778), as in step 5 of module M00115. Alternatively: Reaction R00257 (Bphy_2169), as in step 5 of module M00115.

## De novo pyrimidine biosynthesis, glutamine (+ PRPP) => UMP (module M00051, partly present)
1) L-Glutamine => Carbamoyl phosphate. 2 ATP + L-Glutamine + HCO3- + H2O <=> 2 ADP + Orthophosphate + L-Glutamate + Carbamoyl phosphate (R00575, EC 6.3.5.5). Catalysed by carbamoyl-phosphate synthase large subunit: Bphy_0874; carbamoyl-phosphate synthase small subunit: Bphy_0873.
2) Carbamoyl phosphate => N-Carbamoyl-L-aspartate. Carbamoyl phosphate + L-Aspartate <=> Orthophosphate + N-Carbamoyl-L-aspartate (R01397, EC 2.1.3.2). Catalysed by aspartate carbamoyltransferase catalytic subunit: Bphy_2324, Bphy_4730.
3) N-Carbamoyl-L-aspartate => (S)-Dihydroorotate. (S)-Dihydroorotate + H2O <=> N-Carbamoyl-L-aspartate (R01993, EC 3.5.2.3). Catalysed by dihydroorotase: Bphy_2323, Bphy_2567, Bphy_4546.
4) (S)-Dihydroorotate => Orotate. (S)-Dihydroorotate + Quinone <=> Orotate + Hydroquinone (R01868, EC 1.3.5.2). Catalysed by dihydroorotate dehydrogenase: Bphy_1664.
5) Orotate + 5-Phospho-alpha-D-ribose 1-diphosphate => Orotidine 5'-phosphate. Orotidine 5'-phosphate + Diphosphate <=> Orotate + 5-Phospho-alpha-D-ribose 1-diphosphate (R01870, EC 2.4.2.10). Catalysed by orotate phosphoribosyltransferase: Bphy_2871.
6) Orotidine 5'-phosphate => UMP. Orotidine 5'-phosphate <=> UMP + CO2 (R00965, EC 4.1.1.23). Catalysed by orotidine-5'-phosphate decarboxylase: Bphy_2609.

## Thiamine biosynthesis, prokaryotes, AIR (+ DXP/glycine) => TMP/TPP (module M00895, partly present)
1) Sulfur-carrier protein => Adenylyl-[sulfur-carrier protein]. Reaction R07459. No gene is listed for this step.
2) Adenylyl-[sulfur-carrier protein] => Thiocarboxy-[sulfur-carrier protein]. Reaction R07461. No gene is listed for this step.
3) New starting compound: Glycine => Iminoglycine. Glycine + Oxygen <=> Iminoglycine + Hydrogen peroxide (R07463, EC 1.4.3.19). Catalysed by glycine oxidase: Bphy_2774.
4) 1-Deoxy-D-xylulose 5-phosphate + Iminoglycine + Thiocarboxy-[sulfur-carrier protein] => 2-[(2R,5Z)-2-Carboxy-4-methylthiazol-5(2H)-ylidene]ethyl phosphate. 1-Deoxy-D-xylulose 5-phosphate + Iminoglycine + Thiocarboxy-[sulfur-carrier protein] <=> 2-[(2R,5Z)-2-Carboxy-4-methylthiazol-5(2H)-ylidene]ethyl phosphate + Sulfur-carrier protein + 2 H2O (R10247, EC 2.8.1.10). Catalysed by thiazole synthase: Bphy_2772.
5) 2-[(2R,5Z)-2-Carboxy-4-methylthiazol-5(2H)-ylidene]ethyl phosphate => 2-(2-Carboxy-4-methylthiazol-5-yl)ethyl phosphate. Reaction R09977. No gene is listed for this step.
6) New starting compound: Aminoimidazole ribotide => 4-Amino-2-methyl-5-(phosphooxymethyl)pyrimidine. Aminoimidazole ribotide + S-Adenosyl-L-methionine <=> 4-Amino-2-methyl-5-(phosphooxymethyl)pyrimidine + 5'-Deoxyadenosine + L-Methionine + Formate + CO (R03472, EC 4.1.99.17). Catalysed by phosphomethylpyrimidine synthase: Bphy_1518.
7) 4-Amino-2-methyl-5-(phosphooxymethyl)pyrimidine => 4-Amino-5-hydroxymethyl-2-methylpyrimidine diphosphate. ATP + 4-Amino-2-methyl-5-(phosphooxymethyl)pyrimidine <=> ADP + 4-Amino-5-hydroxymethyl-2-methylpyrimidine diphosphate (R04509, EC 2.7.4.7). Catalysed by hydroxymethylpyrimidine/phosphomethylpyrimidine kinase: Bphy_1361, Bphy_2331.
8) 4-Amino-5-hydroxymethyl-2-methylpyrimidine diphosphate + 2-(2-Carboxy-4-methylthiazol-5-yl)ethyl phosphate => Thiamin monophosphate. 4-Amino-5-hydroxymethyl-2-methylpyrimidine diphosphate + 2-(2-Carboxy-4-methylthiazol-5-yl)ethyl phosphate <=> Thiamin monophosphate + Diphosphate + CO2 (R10712, EC 2.5.1.3). Catalysed by thiamine-phosphate pyrophosphorylase: Bphy_2771.
9) Thiamin monophosphate => Thiamin diphosphate. ATP + Thiamin monophosphate <=> ADP + Thiamin diphosphate (R00617, EC 2.7.4.16). Catalysed by thiamine-monophosphate kinase: Bphy_2605.

## Pyridoxal phosphate biosynthesis, erythrose-4P => pyridoxal-P (module M00124, partly present)
1) D-Erythrose 4-phosphate <=> 4-Phospho-D-erythronate. Reaction R01825. No gene is listed for this step.
2) 4-Phospho-D-erythronate <=> 2-Oxo-3-hydroxy-4-phosphobutanoate. Reaction R04210. No gene is listed for this step.
3) 2-Oxo-3-hydroxy-4-phosphobutanoate <=> O-Phospho-4-hydroxy-L-threonine. O-Phospho-4-hydroxy-L-threonine + 2-Oxoglutarate <=> 2-Oxo-3-hydroxy-4-phosphobutanoate + L-Glutamate (R05085, EC 2.6.1.52). Catalysed by phosphoserine aminotransferase: Bphy_0740.
4) O-Phospho-4-hydroxy-L-threonine => 2-Amino-3-oxo-4-phosphonooxybutyrate. O-Phospho-4-hydroxy-L-threonine + NAD+ <=> 2-Amino-3-oxo-4-phosphonooxybutyrate + NADH + H+ (R05681, EC 1.1.1.262). Catalysed by 4-hydroxythreonine-4-phosphate dehydrogenase: Bphy_0398.
5) 2-Amino-3-oxo-4-phosphonooxybutyrate => 3-Amino-2-oxopropyl phosphate. 2-Amino-3-oxo-4-phosphonooxybutyrate <=> 3-Amino-2-oxopropyl phosphate + CO2 (R07406, EC 1.1.1.262). Catalysed by 4-hydroxythreonine-4-phosphate dehydrogenase: Bphy_0398.
6) 3-Amino-2-oxopropyl phosphate => Pyridoxine phosphate. 3-Amino-2-oxopropyl phosphate + 1-Deoxy-D-xylulose 5-phosphate <=> Pyridoxine phosphate + Orthophosphate + 2 H2O (R05838, EC 2.6.99.2). Catalysed by pyridoxine 5-phosphate synthase: Bphy_0844.
7) Pyridoxine phosphate => Pyridoxal phosphate. Pyridoxine phosphate + Oxygen <=> Hydrogen peroxide + Pyridoxal phosphate (R00278, EC 1.4.3.5). Catalysed by pyridoxamine 5'-phosphate oxidase: Bphy_0514, Bphy_4756.

## Ascorbate biosynthesis, animals, glucose-1P => ascorbate (module M00129, partly present)
1) D-Glucose 1-phosphate => UDP-glucose. UTP + D-Glucose 1-phosphate <=> Diphosphate + UDP-glucose (R00289, EC 2.7.7.9). Catalysed by UTP--glucose-1-phosphate uridylyltransferase: Bphy_1077, Bphy_1592, Bphy_2479.
2) UDP-glucose => UDP-glucuronate. UDP-glucose + H2O + 2 NAD+ <=> UDP-glucuronate + 2 NADH + 2 H+ (R00286, EC 1.1.1.22). Catalysed by UDPglucose 6-dehydrogenase: Bphy_0750, Bphy_1058.
3) UDP-glucuronate => beta-D-Glucuronoside. Reaction R01383. No gene is listed for this step.
4) beta-D-Glucuronoside => D-Glucuronate. Reaction R01478. No gene is listed for this step.
5) D-Glucuronate => L-Gulonate. L-Gulonate + NADP+ <=> D-Glucuronate + NADPH + H+ (R01481, EC 1.1.1.2). Catalysed by alcohol dehydrogenase (NADP+): Bphy_4997.
6) L-Gulonate => L-Gulono-1,4-lactone. L-Gulono-1,4-lactone + H2O <=> L-Gulonate (R02933, EC 3.1.1.17). Catalysed by gluconolactonase: Bphy_4442, Bphy_5161, Bphy_6029.
7) L-Gulono-1,4-lactone => Ascorbate. Reaction R03184 then R00647 or R10053. No gene is listed for this step.

## Methanofuran biosynthesis (module M00935, partly present)
1) D-Glyceraldehyde 3-phosphate => (5-Formylfuran-3-yl)methyl phosphate. (5-Formylfuran-3-yl)methyl phosphate + Orthophosphate + 2 H2O <=> 2 D-Glyceraldehyde 3-phosphate (R10935, EC 4.2.3.153). Catalysed by (5-formylfuran-3-yl)methyl phosphate synthase: Bphy_5939, Bphy_6499.
2) (5-Formylfuran-3-yl)methyl phosphate => [5-(Aminomethyl)furan-3-yl]methyl phosphate. Reaction R11038. No gene is listed for this step.
3) [5-(Aminomethyl)furan-3-yl]methyl phosphate => [5-(Aminomethyl)furan-3-yl]methyl diphosphate. [5-(Aminomethyl)furan-3-yl]methyl phosphate + ATP <=> [5-(Aminomethyl)furan-3-yl]methyl diphosphate + ADP (R11039, EC 2.7.4.31). Catalysed by 5-(aminomethyl)-3-furanmethanol phosphate kinase: Bphy_5938, Bphy_6500.
4) New starting compound: L-Tyrosine => Tyramine. Reaction R00736. No gene is listed for this step.
5) Tyramine => gamma-Glutamyltyramine. ATP + Tyramine + L-Glutamate <=> ADP + Orthophosphate + gamma-Glutamyltyramine (R10902, EC 6.3.4.24). Catalysed by tyramine---L-glutamate ligase: Bphy_5936, Bphy_6502.
6) [5-(Aminomethyl)furan-3-yl]methyl diphosphate + gamma-Glutamyltyramine => (4-{4-[2-(gamma-L-Glutamylamino)ethyl]phenoxymethyl}furan-2-yl)methanamine. [5-(Aminomethyl)furan-3-yl]methyl diphosphate + gamma-Glutamyltyramine <=> (4-{4-[2-(gamma-L-Glutamylamino)ethyl]phenoxymethyl}furan-2-yl)methanamine + Diphosphate (R11040, EC 2.5.1.131). Catalysed by (4-(4-[2-(gamma-L-glutamylamino)ethyl]phenoxymethyl)furan-2-yl)methanamine synthase: Bphy_5937, Bphy_6501.

## C1-unit interconversion, prokaryotes (module M00140, partly present)
1) Tetrahydrofolate => 5,10-Methylenetetrahydrofolate. 5,10-Methylenetetrahydrofolate + Glycine + H2O <=> Tetrahydrofolate + L-Serine (R00945, EC 2.1.2.1). Catalysed by glycine hydroxymethyltransferase: Bphy_2449, Bphy_3303, Bphy_5930, Bphy_6283, Bphy_6867.
2) 5,10-Methylenetetrahydrofolate <=> 5,10-Methenyltetrahydrofolate. 5,10-Methylenetetrahydrofolate + NADP+ <=> 5,10-Methenyltetrahydrofolate + NADPH (R01220, EC 1.5.1.5). Catalysed by methylenetetrahydrofolate dehydrogenase (NADP+) / methenyltetrahydrofolate cyclohydrolase: Bphy_1475, Bphy_5922.
3) 5,10-Methenyltetrahydrofolate <=> 10-Formyltetrahydrofolate. 5,10-Methenyltetrahydrofolate + H2O <=> 10-Formyltetrahydrofolate + H+ (R01655, EC 3.5.4.9). Catalysed by methylenetetrahydrofolate dehydrogenase (NADP+) / methenyltetrahydrofolate cyclohydrolase: Bphy_1475, Bphy_5922.
4) 10-Formyltetrahydrofolate => Tetrahydrofolate. Reaction R00943. No gene is listed for this step.

## Further reactions
  Demethylmenaquinol => Menaquinol. Demethylmenaquinol + S-Adenosyl-L-methionine <=> Menaquinol + S-Adenosyl-L-homocysteine (R09736, EC 2.1.1.163). Catalysed by demethylmenaquinone methyltransferase / 2-methoxy-6-polyprenyl-1,4-benzoquinol methylase: Bphy_0374.
  Coproporphyrin III => Fe-coproporphyrin III. Fe-coproporphyrin III + 2 H+ <=> Coproporphyrin III + Fe2+ (R11329, EC 4.99.1.9). Catalysed by protoporphyrin/coproporphyrin ferrochelatase: Bphy_2502.
  3-Aminopropanal => beta-Alanine. 3-Aminopropanal + NAD+ + H2O <=> beta-Alanine + NADH + H+ (R00904, EC 1.2.1.3). Catalysed by aldehyde dehydrogenase (NAD+): Bphy_1284, Bphy_2174, Bphy_3198, Bphy_3706, Bphy_4653, Bphy_4700, Bphy_4836, Bphy_4949, Bphy_5622, Bphy_5796, Bphy_6577, Bphy_6594, Bphy_6840, Bphy_6842, Bphy_7406.
  8-Amino-7-(carboxyamino)nonanoate => Dethiobiotin. 8-Amino-7-(carboxyamino)nonanoate + ATP <=> Dethiobiotin + ADP + Orthophosphate (R12934, EC 6.3.3.3). Catalysed by dethiobiotin synthetase: Bphy_0171.
  Chorismate => 4-Amino-4-deoxychorismate. Chorismate + L-Glutamine <=> 4-Amino-4-deoxychorismate + L-Glutamate (R01716, EC 2.6.1.85). Catalysed by para-aminobenzoate synthetase / 4-amino-4-deoxychorismate lyase: Bphy_2495.
  4-Amino-4-deoxychorismate => 4-Aminobenzoate. 4-Amino-4-deoxychorismate <=> 4-Aminobenzoate + Pyruvate (R05553, EC 4.1.3.38). Catalysed by para-aminobenzoate synthetase / 4-amino-4-deoxychorismate lyase: Bphy_2495.
  Phylloquinone => Phylloquinol. Phylloquinone + NADH + H+ <=> Phylloquinol + NAD+ (R03816, EC 1.6.5.2). Catalysed by NAD(P)H dehydrogenase (quinone): Bphy_1576, Bphy_2874, Bphy_3669; NAD(P)H dehydrogenase (quinone): Bphy_6079.
  Heme => Heme O. Heme + H2O + trans,trans-Farnesyl diphosphate <=> Heme O + Diphosphate (R07411, EC 2.5.1.141). Catalysed by heme o synthase: Bphy_0286.
  Heme O => Heme A. Heme O + H2O + 2 Acceptor <=> Heme A + 2 Reduced acceptor (R07412, EC 1.17.99.9). Catalysed by heme a synthase: Bphy_0285.
  GTP => 7,8-Dihydroneopterin 3'-triphosphate. GTP + H2O <=> 7,8-Dihydroneopterin 3'-triphosphate + Formate (R00424, EC 3.5.4.16). Catalysed by GTP cyclohydrolase IA: Bphy_4454; GTP cyclohydrolase IB: Bphy_3947.
  7,8-Dihydroneopterin 3'-triphosphate => 6-Pyruvoyltetrahydropterin. 7,8-Dihydroneopterin 3'-triphosphate <=> 6-Pyruvoyltetrahydropterin + Triphosphate (R04286, EC 4.2.3.12). Catalysed by 6-pyruvoyltetrahydropterin/6-carboxytetrahydropterin synthase: Bphy_0045.
  4-Methyl-5-(2-phosphooxyethyl)thiazole + 4-Amino-5-hydroxymethyl-2-methylpyrimidine diphosphate => Thiamin monophosphate. 4-Amino-5-hydroxymethyl-2-methylpyrimidine diphosphate + 4-Methyl-5-(2-phosphooxyethyl)thiazole <=> Diphosphate + Thiamin monophosphate (R03223, EC 2.5.1.3). Catalysed by thiamine-phosphate pyrophosphorylase: Bphy_2771.
  Menaquinone => Menaquinol. Menaquinone + H+ + NADH <=> Menaquinol + NAD+ (R02964, EC 1.6.5.2). Catalysed by NAD(P)H dehydrogenase (quinone): Bphy_1576, Bphy_2874, Bphy_3669; NAD(P)H dehydrogenase (quinone): Bphy_6079.
  NAD+ => NADP+. ATP + NAD+ <=> ADP + NADP+ (R00104, EC 2.7.1.23). Catalysed by NAD+ kinase: Bphy_2504.
  Dihydrofolate <=> Folate. Dihydrofolate + NAD+ <=> Folate + NADH + H+ (R02235, EC 1.5.1.3). Catalysed by dihydrofolate reductase: Bphy_0782.
  Folate => Tetrahydrofolate. Tetrahydrofolate + 2 NAD+ <=> Folate + 2 NADH + 2 H+ (R00937, EC 1.5.1.3). Catalysed by dihydrofolate reductase: Bphy_0782.
  Tetrahydrofolate <=> THF-L-glutamate. ATP + Tetrahydrofolate + L-Glutamate <=> ADP + Orthophosphate + THF-L-glutamate (R00942, EC 6.3.2.17). Catalysed by dihydrofolate synthase / folylpolyglutamate synthase: Bphy_4378.
  Folate => Tetrahydrofolate. Tetrahydrofolate + 2 NADP+ <=> Folate + 2 NADPH + 2 H+ (R00940, EC 1.5.1.3). Catalysed by dihydrofolate reductase: Bphy_0782.
  Dihydrofolate <=> Folate. Dihydrofolate + NADP+ <=> Folate + NADPH + H+ (R02236, EC 1.5.1.3). Catalysed by dihydrofolate reductase: Bphy_0782.
  4-Amino-5-hydroxymethyl-2-methylpyrimidine => 4-Amino-2-methyl-5-(phosphooxymethyl)pyrimidine. ATP + 4-Amino-5-hydroxymethyl-2-methylpyrimidine <=> ADP + 4-Amino-2-methyl-5-(phosphooxymethyl)pyrimidine (R03471, EC 2.7.1.49). Catalysed by hydroxymethylpyrimidine/phosphomethylpyrimidine kinase: Bphy_1361, Bphy_2331.
  Enzyme N6-(dihydrolipoyl)lysine <=> Enzyme N6-(lipoyl)lysine. Enzyme N6-(dihydrolipoyl)lysine + NAD+ <=> Enzyme N6-(lipoyl)lysine + NADH + H+ (R07618, EC 1.8.1.4). Catalysed by dihydrolipoyl dehydrogenase: Bphy_1468, Bphy_1719, Bphy_5354.
  Pyridoxal <=> Pyridoxal phosphate. ATP + Pyridoxal <=> ADP + Pyridoxal phosphate (R00174, EC 2.7.1.35). Catalysed by pyridoxine kinase: Bphy_1799.
  L-Methionine => S-Adenosyl-L-methionine. Orthophosphate + Diphosphate + S-Adenosyl-L-methionine <=> ATP + L-Methionine + H2O (R00177, EC 2.5.1.6). Catalysed by S-adenosylmethionine synthetase: Bphy_0078.
  Nicotinamide => Nicotinate. Nicotinamide + H2O <=> Nicotinate + Ammonia (R01268, EC 3.5.1.19). Catalysed by nicotinamidase/pyrazinamidase: Bphy_1029.
  Nicotinate => Nicotinate D-ribonucleotide. Nicotinate D-ribonucleotide + Diphosphate + ADP + Orthophosphate <=> Nicotinate + 5-Phospho-alpha-D-ribose 1-diphosphate + ATP + H2O + H+ (R01724, EC 6.3.4.21). Catalysed by nicotinate phosphoribosyltransferase: Bphy_0808.
  Cob(I)alamin => Cobamide coenzyme. ATP + Cob(I)alamin <=> Triphosphate + Cobamide coenzyme (R01492, EC 2.5.1.17). Catalysed by cob(I)alamin adenosyltransferase: Bphy_2512; cob(I)alamin adenosyltransferase: Bphy_3156.
  Pyridoxine <=> Pyridoxine phosphate. ATP + Pyridoxine <=> ADP + Pyridoxine phosphate (R01909, EC 2.7.1.35). Catalysed by pyridoxine kinase: Bphy_1799.
  3-(4-Hydroxyphenyl)pyruvate => Homogentisate. 3-(4-Hydroxyphenyl)pyruvate + Oxygen <=> Homogentisate + CO2 (R02521, EC 1.13.11.27). Catalysed by 4-hydroxyphenylpyruvate dioxygenase: Bphy_2866, Bphy_3887.
  5,6,7,8-Tetrahydromethanopterin => Tetrahydrosarcinapterin. ATP + 5,6,7,8-Tetrahydromethanopterin + L-Glutamate <=> ADP + Orthophosphate + Tetrahydrosarcinapterin (R09594, EC 6.3.2.33). Catalysed by tetrahydromethanopterin:alpha-L-glutamate ligase: Bphy_5945, Bphy_6485.
  L-Cysteine => [Enzyme]-S-sulfanylcysteine. [Enzyme]-cysteine + L-Cysteine <=> [Enzyme]-S-sulfanylcysteine + L-Alanine (R07460, EC 2.8.1.7). Catalysed by cysteine desulfurase: Bphy_1458.
  Reduced FMN => Dimethylbenzimidazole. Reduced FMN + Oxygen <=> Dimethylbenzimidazole + D-Erythrose 4-phosphate + H2O (R09083, EC 1.13.11.79). Catalysed by 5,6-dimethylbenzimidazole synthase: Bphy_3158.
  7,8-Dihydromethanopterin => 5,6,7,8-Tetrahydromethanopterin. 5,6,7,8-Tetrahydromethanopterin + Acceptor <=> 7,8-Dihydromethanopterin + Reduced acceptor (R10802, EC 1.5.99.15). Catalysed by dihydromethanopterin reductase (acceptor): Bphy_5942.
  7,8-Dihydrobiopterin => Tetrahydrobiopterin. Tetrahydrobiopterin + NADP+ <=> 7,8-Dihydrobiopterin + NADPH + H+ (R11765, EC 1.5.1.3). Catalysed by dihydrofolate reductase: Bphy_0782.
  THF-polyglutamate <=> THF-polyglutamate. ATP + THF-polyglutamate(n) + L-Glutamate <=> ADP + Orthophosphate + THF-polyglutamate(n+1) (R04241, EC 6.3.2.17). Catalysed by dihydrofolate synthase / folylpolyglutamate synthase: Bphy_4378.

## Modules complete in this genome
  Tetrahydrofolate biosynthesis, GTP => THF (M00126)
  Adenine ribonucleotide biosynthesis, IMP => ADP,ATP (M00049)
  Pyrimidine ribonucleotide biosynthesis, UMP => UDP/UTP,CDP/CTP (M00052)
  NAD biosynthesis, aspartate => quinolinate => NAD (M00115)
  Ubiquinone biosynthesis, prokaryotes, chorismate (+ polyprenyl-PP) => ubiquinol (M00117)
  Glutathione biosynthesis, glutamate => glutathione (M00118)
  Pantothenate biosynthesis, valine/L-aspartate => pantothenate (M00119)
  Coenzyme A biosynthesis, pantothenate => CoA (M00120)
  Heme biosynthesis, plants and bacteria, glutamate => heme (M00121)
  Cobalamin biosynthesis, cobyrinate a,c-diamide => cobalamin (M00122)
  Biotin biosynthesis, pimeloyl-ACP/CoA => biotin (M00123)
  Lipoic acid biosynthesis, plants and bacteria, octanoyl-ACP => dihydrolipoyl-E2/H (M00881)
  Molybdenum cofactor biosynthesis, GTP => molybdenum cofactor (M00880)
